One subsystem of Path2Models BMID000000141122, a genome-scale metabolic model of Brucella canis HSK A52141: 58 reactions and 67 genes.
The model assigns no subsystems; reactions are grouped by the KEGG pathway of their KEGG reaction, so a group may be only a fragment of its pathway. Arrows are two-way because the pipeline did not curate directions.

- H(+) + glycine + succinyl-CoA(5-) ⇌ CoA + CO(2) + 5-aminolevulinate in the intracellular. succinyl-CoA:glycine C-succinyltransferase (decarboxylating) (EC 2.3.1.37), encoded by BCA52141_I1172.
- H(+) + 2 H2O + porphobilinogen(1-) ⇌ 2 5-aminolevulinate in the intracellular. 5-aminolevulinate hydro-lyase (adding 5-aminolevulinate and cyclizing; porphobilinogen-forming) (EC 4.2.1.24), encoded by BCA52141_I0519 or MetaCyc_GJV1_325_MONOMER.
- 5-aminolevulinate ⇌ (S)-4-amino-5-oxopentanoic acid zwitterion in the intracellular. (S)-4-Amino-5-oxopentanoate 4,5-aminomutase (EC 5.4.3.8), encoded by BCA52141_II0575 or BCA52141_II1407 or MetaCyc_GJV1_3074_MONOMER.
- H(+) + NADPH + L-glutamyl-tRNA(Glu) ⇌ (S)-4-amino-5-oxopentanoic acid zwitterion + NADP(+) + tRNA(Glu) in the intracellular. L-glutamate-semialdehyde: NADP+ oxidoreductase(L-glutamyl-tRNA(Glu)-forming) (EC 1.2.1.70), no gene assigned.
- H(+) + cobalt-precorrin-6A + NADPH ⇌ NADP(+) + cobalt-dihydro-precorrin 6 in the intracellular. R05812 (EC 1.3.1.54), encoded by BCA52141_I3110.
- H(+) + H(+) + precorrin-6A + NADPH ⇌ NADP(+) + precorrin-6B in the intracellular. precorrin-6Y:NADP+ oxidoreductase (EC 1.3.1.54), encoded by BCA52141_I3110.
- H2O + NADP(+) + 131-hydroxy-magnesium-protoporphyrin IX 13-monomethyl ester ⇌ H(+) + dioxygen + NADPH + magnesium-protoporphyrin IX 13-monomethyl ester in the intracellular. magnesium-protoporphyrin-IX 13-monomethyl ester,NADPH:oxygen oxidoreductase (hydroxylating) (EC 1.14.13.81), no gene assigned.
- S-adenosyl-L-homocysteine + magnesium-protoporphyrin IX 13-monomethyl ester ⇌ S-adenosyl-L-methionine + Mg-protoporphyrin in the intracellular. S-adenosyl-L-methionine:magnesium-protoporphyrin-IX O-methyltransferase (EC 2.1.1.11), no gene assigned.
- 2 CO(2) + 2 5'-deoxyadenosine + protoporphyrinogen(2-) + 2 L-methionine zwitterion ⇌ 2 S-adenosyl-L-methionine + coproporphyrinogen III(4-) in the intracellular. coproporphyrinogen-III:S-adenosyl-L-methionine oxidoreductase(decarboxylating) (EC 1.3.99.22), encoded by BCA52141_I0672 or BCA52141_I1410 or BCA52141_II1252 or BCA52141_I2704 or MetaCyc_GJV1_2975_MONOMER or MetaCyc_GJV1_428_MONOMER or MetaCyc_GJV1_429_MONOMER or MetaCyc_GJV1_890_MONOMER or MetaCyc_GJV1_1697_MONOMER.
- H(+) + 2 S-adenosyl-L-homocysteine + dihydrosirohydrochlorin ⇌ 2 S-adenosyl-L-methionine + uroporphyrinogen III(8-) in the intracellular. S-adenosyl-L-methionine:uroporphyrin-III C-methyltransferase (EC 2.1.1.107), encoded by BCA52141_I1405 or BCA52141_I3112.
- H(+) + S-adenosyl-L-homocysteine + cobalt-factor III ⇌ S-adenosyl-L-methionine + cobalt-sirohydrochlorin in the intracellular. S-adenosyl-L-methionine:cobalt-factor-II C20-methyltransferase (EC 2.1.1.151), encoded by BCA52141_I3127.
- S-adenosyl-L-homocysteine + cobalt-precorrin 4 ⇌ S-adenosyl-L-methionine + cobalt-precorrin 3 in the intracellular. R05809 (EC 2.1.1.131), encoded by BCA52141_I3126.
- H(+) + S-adenosyl-L-homocysteine + cobalt-precorrin 5 ⇌ S-adenosyl-L-methionine + cobalt-precorrin 4 in the intracellular. cobalt-precorrin-4 methyltransferase (EC 2.1.1.133), encoded by BCA52141_I3107.
- H(+) + precorrin-3A(7-) + S-adenosyl-L-homocysteine ⇌ S-adenosyl-L-methionine + dihydrosirohydrochlorin in the intracellular. S-adenosyl-L-methionine:precorrin-4 C20-methyltransferase (EC 2.1.1.130), encoded by BCA52141_I3127.
- 2 H(+) + precorrin-4(8-) + S-adenosyl-L-homocysteine ⇌ precorrin-3B(7-) + S-adenosyl-L-methionine in the intracellular. S-adenosyl-L-methionine:precorrin-3B C17-methyltransferase (EC 2.1.1.131), encoded by BCA52141_I3126.
- H(+) + precorrin-5(8-) + S-adenosyl-L-homocysteine ⇌ precorrin-4(8-) + S-adenosyl-L-methionine in the intracellular. S-adenosyl-L-methionine:precorrin-4 C11 methyltransferase (EC 2.1.1.133), encoded by BCA52141_I3107 or MetaCyc_GJV1_1952_MONOMER.
- 2 H(+) + CO(2) + precorrin-8X(7-) + 2 S-adenosyl-L-homocysteine ⇌ 2 S-adenosyl-L-methionine + precorrin-6B in the intracellular. S-Adenosyl-L-methionine:1-precorrin-6Y C5,15-methyltransferase (C-12-decarboxylating) (EC 2.1.1.132), encoded by BCA52141_I3132 or MetaCyc_GJV1_1967_MONOMER.
- 2 H(+) + S-adenosyl-L-homocysteine + cobalt-precorrin-6A ⇌ S-adenosyl-L-methionine + Cobalt-precorrin 5B in the intracellular. S-adenosyl-L-methionine:cobalt-precorrin-5B (C1)-methyltransferase (EC 2.1.1.195), encoded by BCA52141_I3111.
- H(+) + acetaldehyde + Cobalt-precorrin 5B ⇌ 2 H(+) + H2O + cobalt-precorrin 5 in the intracellular. cobalt-precorrin 5A acylhydrolase (EC 3.7.1.12), encoded by BCA52141_I3106 or BCA52141_I3126.
- H(+) + NADH(2-) + precorrin-3A(7-) + dioxygen ⇌ precorrin-3B(7-) + H2O + NAD(+) in the intracellular. precorrin-3A,NADH:oxygen oxidoreductase (20-hydroxylating) (EC 1.14.13.83), encoded by BCA52141_I3131.
- H(+) + NADH(2-) + sirohydrochlorin ⇌ NAD(+) + dihydrosirohydrochlorin in the intracellular. S-Adenosyl-L-methionine:uroporphyrin-III C-methyltransferase (EC 1.3.1.76, 2.1.1.107), encoded by BCA52141_I1405.
- 4 H(+) + uroporphyrinogen III(8-) ⇌ 4 CO(2) + coproporphyrinogen III(4-) in the intracellular. Uroporphyrinogen-III carboxy-lyase (EC 4.1.1.37), encoded by BCA52141_I1901 or MetaCyc_GJV1_1189_MONOMER.
- 2 H(+) + dioxygen + coproporphyrinogen III(4-) ⇌ 2 CO(2) + 2 H2O + protoporphyrinogen(2-) in the intracellular. Coproporphyrinogen:oxygen oxidoreductase(decarboxylating) (EC 1.3.3.3), encoded by BCA52141_I2704 or BCA52141_I0672 or BCA52141_I1410 or BCA52141_II1252 or MetaCyc_GJV1_1697_MONOMER.
- 4 H(+) + uroporphyrinogen I ⇌ 4 CO(2) + coproporphyrinogen I in the intracellular. Uroporphyrinogen I carboxy-lyase (EC 4.1.1.37), encoded by BCA52141_I1901 or MetaCyc_GJV1_1189_MONOMER.
- H(+) + O-phosphonato-L-threonine(2-) ⇌ CO(2) + (R)-1-ammoniopropan-2-yl phosphate(1-) in the intracellular. L-threonine-O-3-phosphate carboxy-lyase (EC 4.1.1.81), encoded by MetaCyc_GJV1_1957_MONOMER.
- H(+) + ADP + adenosylcobinamide phosphate(1-) + phosphate ⇌ (R)-1-ammoniopropan-2-yl phosphate(1-) + ATP + adenosylcobyrate in the intracellular. adenosylcobyric acid:(R)-1-aminopropan-2-yl phosphate ligase (EC 6.3.1.10), encoded by BCA52141_I3116 or BCA52141_I3118 or MetaCyc_GJV1_1958_MONOMER.
- 4 H(+) + 4 ADP + adenosylcobyrate + 4 L-glutamate + 4 phosphate ⇌ adenosylcob(III)yrinate a,c-diamide + 4 H2O + 4 ATP + 4 L-glutamine zwitterion in the intracellular. R05225 (EC 6.3.5.10), encoded by BCA52141_I3089 or MetaCyc_GJV1_1941_MONOMER.
- H(+) + ATP + Cob(I)yrinate a,c diamide ⇌ adenosylcob(III)yrinate a,c-diamide + triphosphate(4-) in the intracellular. ATP:cob(I)yrinic acid-a,c-diamide Cobeta-adenosyltransferase (EC 2.5.1.17), encoded by BCA52141_I3100.
- H(+) + cob(I)inamide + ATP ⇌ triphosphate(4-) + adenosylcobinamide in the intracellular. ATP:cobinamide Cobeta-adenosyltransferase (EC 2.5.1.17), encoded by BCA52141_I3100 or MetaCyc_GJV1_1277_MONOMER.
- H(+) + ADP + adenosylcobinamide phosphate(1-) ⇌ ATP + adenosylcobinamide in the intracellular. R05221 (EC 2.7.1.156), encoded by BCA52141_I3094.
- H(+) + GTP + adenosylcobinamide ⇌ H(+) + GDP(2-) + adenosylcobinamide phosphate(1-) in the intracellular. R06558 (EC 2.7.1.156), encoded by BCA52141_I3094.
- H(+) + GTP + adenosylcobinamide phosphate(1-) ⇌ diphosphate(3-) + adenosylcobinamide-GDP in the intracellular. R05222 (EC 2.7.7.62), encoded by BCA52141_I3094 or MetaCyc_GJV1_1944_MONOMER.
- H(+) + GMP(3-) + adenosylcobalamin ⇌ adenosylcobinamide-GDP + alpha-ribazole in the intracellular. R05223 (EC 2.7.8.26), encoded by BCA52141_I0340 or MetaCyc_GJV1_218_MONOMER.
- alpha-ribazole + phosphate ⇌ alpha-ribazole 5'-phosphate(2-) + H2O in the intracellular. R04594 (EC 3.1.3.73), no gene assigned.
- H(+) + alpha-ribazole 5'-phosphate(2-) + nicotinate ⇌ 5,6-dimethylbenzimidazole + nicotinate beta-D-ribonucleotide in the intracellular. Nicotinate-nucleotide:dimethylbenzimidazole phospho-D-ribosyltransferase (EC 2.4.2.21), encoded by BCA52141_I0339 or MetaCyc_GJV1_217_MONOMER.
- H2O + heme b + Farnesyl diphosphate ⇌ diphosphate(3-) + ferroheme o in the intracellular. protoheme IX farnesyltransferase (EC 2.5.1.-), encoded by BCA52141_I0941 or MetaCyc_GJV1_609_MONOMER.
- ferroheme o ⇌ heme a in the intracellular. R07412, encoded by BCA52141_I0471.
- ATP + L-glutamate + tRNA(Glu) ⇌ diphosphate(3-) + AMP + L-glutamyl-tRNA(Glu) in the intracellular. L-glutamate:tRNA(Glu) ligase (AMP-forming) (EC 6.1.1.17, 6.1.1.24), encoded by BCA52141_I0106 or BCA52141_I3343 or MetaCyc_GJV1_70_MONOMER or MetaCyc_GJV1_1597_MONOMER or MetaCyc_GJV1_2111_MONOMER.
- H(+) + adenosylcobinamide + ADP + phosphate ⇌ (2R)-2-hydroxypropylammonium + ATP + adenosylcobyrate in the intracellular. adenosylcobyric acid:(R)-1-aminopropan-2-ol ligase (ADP-forming) (EC 6.3.1.10), encoded by BCA52141_I3116 or BCA52141_I3118.
- H2O + adenosylcobinamide ⇌ (2R)-2-hydroxypropylammonium + adenosylcobyrate in the intracellular. adenosylcobinamide amidohydrolase (EC 3.5.1.90), encoded by BCA52141_I3116 or BCA52141_I3118.
- H(+) + ATP + cob(I)alamin ⇌ triphosphate(4-) + adenosylcobalamin in the intracellular. ATP:cob(I)alamin Co-beta-adenosyltransferase (EC 2.5.1.17), encoded by MetaCyc_GJV1_1277_MONOMER.
- 2 H2O + 2 ATP + 2 L-glutamine zwitterion + hydrogenobyrinate ⇌ 2 H(+) + 2 ADP + 2 L-glutamate + 2 phosphate + hydrogenobyrinate a,c-diamide in the intracellular. R05224 (EC 6.3.5.9), encoded by BCA52141_I3115 or MetaCyc_GJV1_1956_MONOMER.
- 2 H(+) + 2 ADP + 2 L-glutamate + 2 phosphate + cob(II)yrinic acid a,c diamide(4-) ⇌ cob(II)yrinate(6-) + 2 H2O + 2 ATP + 2 L-glutamine zwitterion in the intracellular. cobyrinate:L-glutamine amido-ligase (ADP-forming) (EC 6.3.5.11), encoded by BCA52141_I3115.
- cob(II)yrinate(6-) ⇌ cobalt-precorrin-8X in the intracellular. R05814 (EC 5.4.1.2), encoded by BCA52141_I3129.
- H2O + ATP + Co(2+) + hydrogenobyrinate a,c-diamide ⇌ 3 H(+) + ADP + phosphate + cob(II)yrinic acid a,c diamide(4-) in the intracellular. hydrogenobyrinic-acid-a,c-diamide:cobalt cobalt-ligase (ADP-forming) (EC 6.6.1.2), encoded by BCA52141_I1975 or BCA52141_I1978 or BCA52141_I3099 or MetaCyc_GJV1_1231_MONOMER.
- 2 H(+) + flavin mononucleotide + 2 Cob(I)yrinate a,c diamide ⇌ FMNH2 + 2 cob(II)yrinic acid a,c diamide(4-) in the intracellular. cob(II)yrinic acid-a,c-diamide:FMN oxidoreductase (EC 1.16.8.1), encoded by BCA52141_I3120.
- 3 hydrogen peroxide + Protoporphyrin ⇌ protoporphyrinogen(2-) + 3 dioxygen in the intracellular. protoporphyrinogen-IX:oxygen oxidoreductase (EC 1.3.3.4), encoded by MetaCyc_GJV1_1190_MONOMER.
- 2 H2O + NADP(+) + 131-oxo-magnesium-protoporphyrin IX 13-monomethyl ester ⇌ H(+) + dioxygen + NADPH + 131-hydroxy-magnesium-protoporphyrin IX 13-monomethyl ester in the intracellular. magnesium-protoporphyrin-IX 13-monomethyl ester,NADPH:oxygen oxidoreductase (hydroxylating) (EC 1.14.13.81), no gene assigned.
- 2 H2O + NADP(+) + divinyl protochlorophyllide a ⇌ H(+) + dioxygen + NADPH + 131-oxo-magnesium-protoporphyrin IX 13-monomethyl ester in the intracellular. magnesium-protoporphyrin-IX 13-monomethyl ester,NADPH:oxygen oxidoreductase (hydroxylating) (EC 1.14.13.81), no gene assigned.
- H2O + uroporphyrinogen III(8-) ⇌ preuroporphyrinogen(8-) in the intracellular. Hydroxymethylbilane hydro-lyase(cyclizing) (EC 4.2.1.75), encoded by BCA52141_I2193.
- H2O + 4 porphobilinogen(1-) ⇌ 4 NH4(+) + preuroporphyrinogen(8-) in the intracellular. porphobilinogen:(4-[2-carboxyethyl]-3-[carboxymethyl]pyrrol-2-yl)methyltransferase (hydrolysing) (EC 2.5.1.61, 4.2.1.24, 4.3.1.8), encoded by BCA52141_I2190.
- H2O + ATP + Mg(2+) + Protoporphyrin ⇌ 3 H(+) + ADP + phosphate + Mg-protoporphyrin in the intracellular. Magnesium-protoporphyrin IX chelatase (EC 6.6.1.1), encoded by MetaCyc_GJV1_1122_MONOMER or MetaCyc_GJV1_1946_MONOMER.
- H(+) + NADPH + monovinyl protochlorophyllide a ⇌ NADP(+) + chlorophyllide a in the intracellular. Chlorophyllide-a:NADP+ 7,8-oxidoreductase (EC 1.3.1.33), no gene assigned.
- reduced ferredoxin + 2 ATP + chlorophyllide a ⇌ oxidized ferredoxin + 2 ADP + 2 phosphate + monovinyl protochlorophyllide a in the intracellular. ATP-dependent ferredoxin:protochlorophyllide-a 7,8-oxidoreductase (EC 1.3.7.7), no gene assigned.
- H(+) + NADPH + divinyl protochlorophyllide a ⇌ NADP(+) + monovinyl protochlorophyllide a in the intracellular. chlorophyllide-a:NADP+ oxidoreductase (EC 1.3.1.33, 1.3.1.75), no gene assigned.
- 2 H(+) + heme b ⇌ Fe(2+) + Protoporphyrin in the intracellular. protoheme ferro-lyase (protoporphyrin-forming) (EC 4.99.1.1), encoded by BCA52141_II1124 or MetaCyc_GJV1_2893_MONOMER.
- H(+) + 2 H(+) + siroheme ⇌ Fe(2+) + sirohydrochlorin in the intracellular. S-Adenosyl-L-methionine:uroporphyrin-III C-methyltransferase (EC 4.99.1.4), encoded by BCA52141_I1405.
- H(+) + precorrin-8X(7-) ⇌ hydrogenobyrinate in the intracellular. Precorrin 8X 11,12-methylmutase (EC 5.4.1.2), encoded by BCA52141_I3129 or MetaCyc_GJV1_1965_MONOMER.

Subsystem: Porphyrin and chlorophyll metabolism